SRR9206022.asm1 (Gibbons-Lab/2021_microbiome_course_data): genome-scale metabolic model of an organism or community that the file does not name
File SRR9206022.asm1.xml.gz in the GitHub repository Gibbons-Lab/2021_microbiome_course_data.
Description: This model was built with CarveMe version 1.5.1

The model has 2430 reactions, 1463 metabolites and 759 genes. Metabolites by compartment: cytosol 983, periplasm 252, extracellular space 228.
The model file names no subsystems; reactions are grouped by the subsystem or pathway that their identifiers have in BiGG, VMH, KEGG or MetaCyc, so a group may be only a fragment of its pathway.

Subsystems (reactions, genes):
- Exchange and demand reactions: 223, 0
- Transport, Inner Membrane: 202, 82
- Transport: 131, 87
- Alternate Carbon Metabolism: 123, 114
- Nucleotide Salvage Pathway: 119, 62
- Cofactor and Prosthetic Group Biosynthesis: 115, 104
- Glycerophospholipid metabolism: 105, 17
- PHAs Metabolism: 95, 3
- Transport, Outer Membrane Porin: 72, 5
- Inorganic Ion Transport and Metabolism: 48, 53
- Reactions with no subsystem: 45, 34
- Cell Envelope Biosynthesis: 43, 33
- Transport, extracellular: 41, 29
- Nucleotide Metabolism: 41, 18
- Fatty Acid Metabolism: 40, 12
- Murein Recycling: 35, 17
- Transport, Outer Membrane: 32, 8
- Amino Acid Metabolism: 32, 23
- Arginine and proline metabolism: 31, 20
- Glycolysis / Gluconeogenesis: 30, 50
- Membrane Lipid Metabolism: 28, 14
- Purine and Pyrimidine Biosynthesis: 28, 30
- Methionine Metabolism: 27, 23
- Oxidative Phosphorylation: 24, 37
- Cofactor and Prosthetic Group Metabolism: 23, 25
- Valine, leucine, and isoleucine metabolism: 21, 22
- Tyrosine, Tryptophan, and Phenylalanine Metabolism: 21, 29
- Pyrimidine metabolism: 21, 9
- Pyruvate metabolism: 19, 24
- Folate Metabolism: 19, 19
- Histidine metabolism: 18, 18
- Cysteine Metabolism: 17, 28
- Butanoate metabolism: 16, 18
- Citric Acid Cycle: 16, 20
- Amino acids and related molecules: 16, 13
- Threonine and Lysine Metabolism: 16, 23
- Glycine and Serine Metabolism: 15, 19
- Pentose phosphate pathway: 15, 19
- Murein Biosynthesis: 15, 9
- Transport, solvent extrusion: 14, 5
- Nitrogen metabolism: 12, 11
- Lipid Metabolism: 11, 7
- Purine metabolism: 11, 7
- Xenobiotic tolerance: 11, 4
- Lysine metabolism: 10, 4
- Carbohydrates and related molecules: 10, 8
- ATP-driven transport: 10, 6
- Aromatic Compounds Degradation, Toluene Pathway: 9, 1
- Alanine and Aspartate Metabolism: 9, 15
- Glutamate metabolism: 9, 16
- Fructose and mannose metabolism: 8, 9
- Lipids: 8, 8
- Energy Production and Conversion: 8, 7
- Polyprenyl Metabolism: 8, 4
- Valine, leucine and isoleucine degradation: 8, 10
- Metabolite Repair: 8, 2
- Carbohydrate Metabolism: 7, 4
- Lysine biosynthesis: 7, 4
- Nucleotides: 7, 6
- Redox Metabolism: 7, 8
- Glycine, serine and threonine metabolism: 7, 9
- Fatty acid activation: 7, 5
- Mannan Metabolism: 7, 1
- Central Metabolism: 6, 8
- Secondary transporters: 6, 7
- Selenoamino acid metabolism: 6, 6
- Methylglyoxal Metabolism: 6, 11
- Folate biosynthesis: 6, 4
- Iron uptake and metabolism: 6, 3
- Transport, ABC system: 5, 4
- Fatty Acid Degradation: 5, 6
- Propanoate metabolism: 5, 4
- Galactose metabolism: 5, 4
- Glyoxylate Metabolism: 5, 3
- Xylan Metabolism: 5, 4
- Vitamins and Cofactor Biosynthesis: 5, 3
- Anaplerotic Reactions: 5, 5
- NAD Metabolism: 5, 3
- Nucleotides and nucleic acids: 4, 3
- TCA cycle: 4, 10
- Alginate biosynthesis: 4, 2
- Aromatic Compound degradation: 4, 2
- Starch and sucrose metabolism: 4, 7
- Transport of unknown mechanism: 4, 1
- Heavy Metal Tolerance: 4, 3
- Alternate Carbon and Nitrogen source, Amines and Polyamines Metabolism: 4, 2
- Membrane bioenergetics: 4, 4
- Fatty acid synthesis: 4, 8
- Terpenoid backbone biosynthesis: 4, 4
- Amino acid metabolism: Valine, Leucine and Isoleucine biosynthesis: 3, 3
- Riboflavin metabolism: 3, 4
- Stickland Reaction: 3, 3
- Nicotinate and nicotinamide metabolism: 3, 3
- Glyoxylate and dicarboxylate metabolism: 3, 5
- One carbon pool by folate: 3, 4
- Pyrimidine catabolism: 3, 3
- Oxidoreduction of electron transfer metabolites: 3, 4
- Inositol phosphate metabolism: 3, 3
- Pantothenate and CoA biosynthesis: 2, 2
- Ubiquinone and other terpenoid-quinone biosynthesis: 2, 2
- Pentose and glucuronate interconversions: 2, 2
- aminophosphonate metabolism: 2, 3
- Phosphonate and phosphinate metabolism: 2, 2
- Thiamine metabolism: 2, 2
- Coenzymes and prosthetic groups: 2, 2
- Purine metabolism (De novo): 2, 2
- Phenylalanine, tyrosine and tryptophan biosynthesis: 2, 3
- beta-Alanine metabolism: 2, 2
- Sulfur metabolism: 2, 2
- ROS Detoxification: 2, 2
- Photosynthesis: 2, 2
- Glucan Metabolism: 2, 2
- Glutathione metabolism: 2, 2
- Nitrite metabolism: 2, 2
- Channel-type facilitator: 2, 5
- Cell Wall/Membrane/Envelope Metabolism: 2, 2
- Biomass and maintenance functions: 2, 2
- Gluconeogenesis: 2, 1
- Vitamin B6 metabolism: 2, 1
- Inorganic polyphosphates metabolism: 2, 1
- Aminosugar metabolism: 2, 5
- Alternate Carbon: 1, 1
- Alternate Carbon, Butanediol Metabolism: 1, 2
- Amino acid metabolism: Cysteine and Methionine metabolism: 1, 1
- IMP Biosynthesis: 1, 2
- Glycerolipid metabolism: 1, 3
- Urea cycle/amino group metabolism: 1, 1
- Alanine, aspartate and glutamate metabolism: 1, 1
- Cell Envelope Biosynthesis, Cellulose Metabolism: 1, 1
- Alternate Carbon and Nitrogen source, Nucleotide Metabolism: 1, 0
- Other Amino Acid Metabolism: 1, 1
- Other function: 1, 1
- Alternate Carbon and Nitrogen source, D Amino acids Metabolism: 1, 0
- Pyrimidine Biosynthesis: 1, 1
- Alternate Carbon, Ascorbate and Aldarate Metabolism: 1, 1
- Methionine Salvage: 1, 0
- Energy Metabolism: 1, 2
- Methane metabolism: 1, 3
- Phosphate and sulfur: 1, 0
- Cholesterol metabolism: 1, 3
- Lysine degradation: 1, 0
- Vitamin B12 and protoheme metabolism: 1, 1
- Photorespiration/Glyoxylate Degredation: 1, 1
- Calvin cycle/Pentose phosphate pathway: 1, 1
- Hydrogen production: 1, 2
- Teichoic acid biosynthesis: 1, 1
- Sulfite metabolism: 1, 0
- Citrate cycle (TCA cycle): 1, 1
- Fatty acid elongation: 1, 5
- L-alpha-aminoadipic acid (L-AAA) biosynthesis: 1, 0
- Laminarine Metabolism: 1, 2
- Cofactor and Prosthetic Group Biosynthesis, Terpenoid backbone biosynthesis: 1, 1
- Cofactor biosynthesis: Folate biosynthesis: 1, 2
- Other: 1, 0
- Aromatic Compounds Degradation, Phenylacetyl CoA Catabolom: 1, 0
- CoA Biosynthesis: 1, 1
- Translation: 1, 1
- Pyridoxine Metabolism: 1, 1
- Raffinose Metabolism: 1, 1
- FUM transport: 1, 1
- Thiamin Biosynthesis: 1, 1
- Tryptophan metabolism: 1, 5

Biomass reaction Biomass reaction: 0.000223 10-Formyltetrahydrofolate + 0.513689 L-Alanine + 0.000223 S-Adenosyl-L-methionine + 0.295792 L-Arginine + 0.241055 L-Asparagine + 0.241055 L-Aspartate + 54.1248 ATP + 0.005205 Calcium + 0.005205 Chloride + 0.000576 Coenzyme A + 0.0001 Co2+ + 0.133508 CTP + 0.000709 Copper + 0.09158 L-Cysteine + 0.026166 DATP + 0.027017 DCTP + 0.027017 DGTP + 0.026166 DTTP + 0.000223 Flavin adenine dinucleotide oxidized + 0.006715 Fe2+ + 0.007808 Iron (Fe3+) + 0.26316 L-Glutamine + 0.26316 L-Glutamate + 0.612638 Glycine + 0.215096 GTP + 48.6015 H2O + 0.094738 L-Histidine + 0.290529 L-Isoleucine + 0.195193 Potassium + 0.450531 L-Leucine + 0.343161 L-Lysine + 0.153686 L-Methionine + 0.008675 Magnesium + 0.000223 5,10-Methylenetetrahydrofolate + 0.000691 Manganese + 0.0001 Menaquinol 8 + 0.001831 Nicotinamide adenine dinucleotide + 0.000447 Nicotinamide adenine dinucleotide phosphate + 0.185265 L-Phenylalanine + 0.221055 L-Proline + 0.000223 Pyridoxal 5'-phosphate + 0.000223 Riboflavin C17H20N4O6 + 0.215792 L-Serine + 0.004338 Sulfate + 0.000223 5,6,7,8-Tetrahydrofolate + 0.000223 Thiamine diphosphate + 0.253687 L-Threonine + 0.056843 L-Tryptophan + 0.137896 L-Tyrosine + 0.1 Undecaprenyl-diphospho-N-acetylmuramoyl-(N-acetylglucosamine)-L-ala-D-glu-meso-2,6-diaminopimeloyl-D-ala-D-ala + 0.144104 UTP + 0.423162 L-Valine + 0.000341 Zinc => 53.95 ADP + 53.95 H+ + 53.9457 Phosphate + 0.773903 Diphosphate